Ralstonia_solanacearum_GMI1000_SEED_model (yw595/SEED), a genome-scale metabolic model of Ralstonia pseudosolanacearum GMI1000: subsystems with one or two reactions

1. L-Threonine acetaldehyde-lyase, EC 4.1.2.5
   L-Threonine <=> Glycine + Acetaldehyde  (cytosol)
   Genes: (peg.4556) or (peg.808)
Subsystem: Threonine degradation

1. ATP:D-xylulose 5-phosphotransferase, EC 2.7.1.17
   ATP + D-Lyxulose <=> ADP + D-Xylulose5-phosphate  (cytosol)
   Genes: peg.2128
Subsystem: Ribitol, Xylitol, Arabitol, Mannitol and Sorbitol utilization

1. UDP-N-acetyl-D-glucosamine 2-epimerase, EC 5.1.3.14
   H2O + UDP-N-acetylglucosamine <=> UDP + N-Acetyl-D-mannosamine  (cytosol)
   Genes: (peg.3950) or (peg.4457)
Subsystem: CMP-N-acetylneuraminate Biosynthesis

1. Hexosaminidase, EC 3.2.1.52
   H2O + Chitobiose <=> 2 N-Acetyl-D-glucosamine  (cytosol)
   Genes: peg.769
Subsystem: Chitin and N-acetylglucosamine utilization

1. Raffinose fructohydrolase, EC 3.2.1.26
   H2O + Melitose <=> D-Fructose + Melibiose  (cytosol)
   Genes: peg.4722
2. Sucrose 6-phosphate fructohydrolase, EC 3.2.1.26
   H2O + 6-Phosphosucrose <=> D-glucose-6-phosphate + D-Fructose  (cytosol)
   Genes: peg.4722
Subsystem: Sucrose utilization

1. UDP-N-acetylmuramoyl-L-alanyl-D-glutamate:meso-2,6-, EC 6.3.2.13
   ATP + meso-2,6-Diaminopimelate + UDP-N-acetylmuramoyl-L-alanyl-D-glutamate => ADP + Phosphate + H+ + UDP-N-acetylmuramoyl-L-alanyl-D-gamma-glutamyl-meso-2-6-diaminopimelate  (cytosol)
   Genes: peg.2849
Subsystem: Methicillin resistance in Staphylococci

1. L-Lysine carboxy-lyase, EC 4.1.1.18
   L-Lysine + H+ => CO2 + Cadaverine  (cytosol)
   Genes: peg.2365
Subsystem: Lysine degradation

1. ATP:D-tagatose-6-phosphate 1-phosphotransferase, EC 2.7.1.144
   ATP + D-Tagatose 6-phosphate <=> ADP + D-Tagatose 1,6-biphosphate  (cytosol)
   Genes: peg.2862
Subsystem: D-Tagatose and Galactitol Utilization

1. ATP:D-fructose-1-phosphate 6-phosphotransferase, EC 2.7.1.56
   ATP + D-fructose-1-phosphate <=> ADP + D-fructose-1,6-bisphosphate  (cytosol)
   Genes: peg.2862
Subsystem: Fructose utilization

1. Acetate:CoA ligase (AMP-forming), EC 6.2.1.1
   ATP + CoA + Acetate + H+ <=> PPi + AMP + Acetyl-CoA  (cytosol)
   Genes: (peg.1952) or (peg.3477)
Subsystem: Protein Acetylation and Deacetylation in Bacteria

1. myo-Inositol 1-phosphate phosphahydrolase, EC 3.1.3.25
   H2O + Inositol 1-phosphate => Phosphate + H+ + L-Inositol  (cytosol)
   Genes: peg.1160
Subsystem: Di-Inositol-Phosphate biosynthesis

1. glycine:lipoylprotein oxidoreductase (decarboxylating and, EC 1.4.4.2
   Glycine + H+ + Lipoylprotein => CO2 + S-Aminomethyldihydrolipoylprotein  (cytosol)
   Genes: peg.3293
2. S-aminomethyldihydrolipoylprotein:(6S)-tetrahydrofolate, EC 2.1.2.10
   Tetrahydrofolate + S-Aminomethyldihydrolipoylprotein => NH3 + 5-10-Methylenetetrahydrofolate + Dihydrolipolprotein  (cytosol)
   Genes: peg.3291 and peg.3292
Subsystem: Glycine cleavage system

1. Superoxide:superoxide oxidoreductase, EC 1.15.1.1
   2 O2- => O2 + H2O2  (cytosol)
   Genes: (peg.2526) or (peg.2368)
2. hydrogen-peroxide:hydrogen-peroxide oxidoreductase, EC 1.11.1.21, 1.11.1.6
   2 H2O2 => 2 H2O + O2  (cytosol)
   Genes: peg.5019
Subsystem: Protection from Reactive Oxygen Species

1. L-Arabinono-1,4-lactone lactonohydrolase, EC 3.1.1.15
   H2O + L-Arabinono-1,4-lactone <=> H+ + L-Arabinonate  (cytosol)
   Genes: peg.2755
Subsystem: L-Arabinose utilization

1. D-Altronate hydro-lyase, EC 4.2.1.7
   D-Altronate => H2O + 2-keto-3-deoxygluconate  (cytosol)
   Genes: peg.5053
2. ATP:2-dehydro-3-deoxy-D-gluconate 6-phosphotransferase, EC 2.7.1.178, 2.7.1.45
   ATP + 2-keto-3-deoxygluconate <=> ADP + 2-Keto-3-deoxy-6-phosphogluconate  (cytosol)
   Genes: peg.4624
Subsystem: D-Galacturonate Utilization

1. Sedoheptulose 1,7-bisphosphate D-glyceraldehyde-3-phosphate-lyase, EC 4.1.2.13
   Sedoheptulose 1,7-bisphosphate <=> Glycerone-phosphate + D-Erythrose4-phosphate  (cytosol)
   Genes: peg.573
Subsystem: Calvin-Benson cycle

1. rxn04674, EC 2.1.1.-
   S-Adenosyl-L-methionine + Demethylphylloquinone => S-Adenosyl-homocysteine + H+ + Vitamin K1  (cytosol)
   Genes: peg.458
Subsystem: Menaquinone and Phylloquinone Biosynthesis

1. UDPglucose:NAD+ oxidoreductase, EC 1.1.1.22
   H2O + 2 NAD + UDP-glucose <=> 2 NADH + 3 H+ + UDPglucuronate  (cytosol)
   Genes: peg.913
Subsystem: Lipid A-Ara4N pathway ( Polymyxin resistance )

1. L-Glutamate:tRNA(Glu) ligase (AMP-forming), EC 6.1.1.24
   ATP + L-Glutamate + H+ + tRNA-Glu => PPi + AMP + L-Glutamyl-tRNA-Glu  (cytosol)
   Genes: peg.1179
Subsystem: Glu-tRNA(Gln) transamidation

1. 4-hydroxy-2-oxopentanoate pyruvate-lyase, EC 4.1.3.39
   Pyruvate + Acetaldehyde <=> 4-Hydroxy-2-oxovalerate  (cytosol)
   Genes: peg.4335
Subsystem: Biphenyl Degradation

1. p-Cumic alcohol:NADP+ oxidoreductase, EC 1.2.1.8
   H2O + NADP + Betaine aldehyde <=> NADPH + 2 H+ + BET  (cytosol)
   Genes: peg.1456
2. p-cumic alcohol:NAD+ oxidoreductase, EC 1.2.1.8
   H2O + NAD + Betaine aldehyde <=> NADH + 2 H+ + BET  (cytosol)
   Genes: peg.1456
Subsystem: Choline and Betaine Uptake and Betaine Biosynthesis

1. 4-Carboxymethylbut-3-en-4-olide enol-lactonohydrolase, EC 3.1.1.24
   H2O + 3-oxoadipate-enol-lactone => H+ + 3-Oxoadipate  (cytosol)
   Genes: (peg.2250) or (peg.298)
2. Succinyl-CoA:3-oxoadipate CoA-transferase, EC 2.8.3.6
   Succinyl-CoA + 3-Oxoadipate <=> Succinate + 3-Oxoadipyl-CoA  (cytosol)
   Genes: peg.2253 and peg.2254
Subsystem: Catechol branch of beta-ketoadipate pathway

1. GTP 7,8-8,9-dihydrolase, EC 3.5.4.16
   H2O + GTP => Formate + H+ + 7,8-Dihydroneopterin 3'-triphosphate  (cytosol)
   Genes: (peg.1387) or (peg.2220)
Subsystem: tRNA modification Archaea Henri

1. (R)-2-Methyl-3-oxopropanoyl-CoA CoA-carbonylmutase, EC 5.4.99.2
   L-methylmalonyl-CoA <=> Succinyl-CoA  (cytosol)
   Genes: peg.237
Subsystem: Propionyl-CoA to Succinyl-CoA Module

1. Undecaprenyl-diphosphate phosphohydrolase, EC 3.6.1.27
   H2O + Bactoprenyl diphosphate => Phosphate + H+ + Undecaprenylphosphate  (cytosol)
   Genes: peg.701
Subsystem: Teichoic and lipoteichoic acids biosynthesis

1. ATP:D-ribose 5-phosphotransferase, EC 2.7.1.15
   ATP + D-Ribose <=> ADP + ribose-5-phosphate  (cytosol)
   Genes: peg.1013
2. D-Ribose-5-phosphate ketol-isomerase, EC 5.3.1.6
   ribose-5-phosphate <=> D-Ribulose5-phosphate  (cytosol)
   Genes: peg.1232
Subsystem: D-ribose utilization

1. Dimethylallyl-diphosphate:isopentenyl-diphosphate, EC 2.5.1.10
   Isopentenyldiphosphate + DMAPP => PPi + Geranyldiphosphate  (cytosol)
   Genes: peg.2823
2. Geranyl-diphosphate:isopentenyl-diphosphate geranyltrans-transferase, EC 2.5.1.10
   Isopentenyldiphosphate + Geranyldiphosphate => PPi + Farnesyldiphosphate  (cytosol)
   Genes: peg.2823
Subsystem: Carotenoids

1. (R)-Lactate:NAD+ oxidoreductase, EC 1.1.1.28
   NAD + D-Lactate <=> NADH + Pyruvate + H+  (cytosol)
   Genes: peg.3131
Subsystem: Fermentations: Lactate

1. dUTP nucleotidohydrolase, EC 3.6.1.23
   H2O + dUTP => PPi + dUMP  (cytosol)
   Genes: peg.2463
Subsystem: Nudix proteins (nucleoside triphosphate hydrolases)

1. 10-Formyltetrahydrofolate amidohydrolase, EC 3.5.1.10
   H2O + 10-Formyltetrahydrofolate => Formate + H+ + Tetrahydrofolate  (cytosol)
   Genes: (peg.1106) or (peg.1873) or (peg.3505)
2. 5-Formyltetrahydrofolate cyclo-ligase (ADP-forming), EC 6.3.3.2
   ATP + 5-Formyltetrahydrofolate => ADP + Phosphate + 5-10-Methenyltetrahydrofolate  (cytosol)
   Genes: peg.89
Subsystem: One-carbon metabolism by tetrahydropterines

1. UDPglucose 4-epimerase, EC 5.1.3.2
   UDP-glucose <=> UDP-galactose  (cytosol)
   Genes: (peg.4271) or (peg.4541)
Subsystem: N-linked Glycosylation in Bacteria

1. Orthophosphate:oxaloacetate carboxyl-lyase (phosphorylating), EC 4.1.1.31
   Phosphate + Oxaloacetate + 2 H+ <=> H2O + CO2 + Phosphoenolpyruvate  (cytosol)
   Genes: peg.2358
Subsystem: Fermentations: Mixed acid

1. alpha-D-Glucoside glucohydrolase, EC 3.2.1.20
   H2O + Maltose <=> 2 D-Glucose  (cytosol)
   Genes: peg.1081
Subsystem: Maltose and Maltodextrin Utilization

1. Prephenate hydro-lyase (decarboxylating), EC 4.2.1.91
   H+ + Prephenate => H2O + CO2 + Phenylpyruvate  (cytosol)
   Genes: (peg.2512) or (peg.904)
Subsystem: Phenylalanine synthesis

1. gamma-L-Glutamyl-L-cysteine:glycine ligase (ADP-forming), EC 6.3.2.3
   ATP + Glycine + gamma-Glutamylcysteine => ADP + Phosphate + GSH + H+  (cytosol)
   Genes: peg.345
Subsystem: Glutathione synthesis

1. alpha,alpha-Trehalose glucohydrolase, EC 3.2.1.28
   H2O + TRHL <=> 2 D-Glucose  (cytosol)
   Genes: peg.3717
Subsystem: Trehalose Uptake and Utilization

1. D-Glyceraldehyde:NAD+ oxidoreductase, EC 1.2.1.3
   H2O + NAD + D-Glyceraldehyde <=> NADH + 2 H+ + Glycerate  (cytosol)
   Genes: (peg.2110) or (peg.2350) or (peg.3128)
Subsystem: Glycerolipid and Glycerophospholipid Metabolism in Bacteria

1. D-Mannose 6-phosphate 1,6-phosphomutase, EC 5.4.2.8
   D-mannose-6-phosphate <=> D-Mannose1-phosphate  (cytosol)
   Genes: peg.691
Subsystem: Mannose Metabolism

1. Isochorismate pyruvate-hydrolase, EC 3.3.2.1
   H2O + Isochorismate => Pyruvate + 2,3-Dihydroxy-2,3-dihydrobenzoate  (cytosol)
   Genes: (peg.2596) or (peg.3878)
Subsystem: Siderophore enterobactin biosynthesis and ferric enterbactin transport

1. 5,10-Methenyltetrahydrofolate 5-hydrolase(decyclizing), EC 6.3.4.3
   H2O + 5-10-Methenyltetrahydrofolate <=> H+ + 10-Formyltetrahydrofolate  (cytosol)
   Genes: peg.1596
Subsystem: Serine-glyoxylate cycle

1. Formate:NAD+ oxidoreductase, EC 1.2.1.2
   NAD + Formate => NADH + CO2  (cytosol)
   Genes: (peg.2367) or (peg.2370) or (peg.3510) or (peg.4488 and peg.4490)
Subsystem: Formate dehydrogenase

1. Ethanolamine ammonia-lyase, EC 4.3.1.7
   Aminoethanol => NH3 + Acetaldehyde  (cytosol)
   Genes: peg.3126 and peg.3127
Subsystem: Ethanolamine utilization

1. D-Glucono-1,5-lactone lactonohydrolase, EC 3.1.1.17
   H2O + Gluconolactone <=> H+ + GLCN  (cytosol)
   Genes: (peg.4264) or (peg.4272)
2. 6-Phospho-D-glucono-1,5-lactone lactonohydrolase, EC 3.1.1.31
   H2O + 6-phospho-D-glucono-1-5-lactone <=> H+ + 6-Phospho-D-gluconate  (cytosol)
   Genes: peg.4996
Subsystem: Entner-Doudoroff Pathway

1. Uracil hydro-lyase (adding D-ribose 5-phosphate), EC 4.2.1.70
   Uracil + ribose-5-phosphate <=> H2O + Pseudouridine 5'-phosphate  (cytosol)
   Genes: (peg.1041 and peg.1286 and peg.1628 and peg.674) or (peg.1291 and peg.1985)
Subsystem: tRNA processing

1. Ferrocytochrome-c:oxygen oxidoreductase, EC 1.9.3.1
   O2 + 4 H+ + 4 Cytochrome c2+ <=> 2 H2O + 4 Cytochrome c3+  (cytosol)
   Genes: (peg.1276 and peg.1277 and peg.1278 and peg.1279) or (peg.362 and peg.363) or (peg.367) or (peg.4432 and peg.4433) or (peg.5002 and peg.5003 and peg.5004 and peg.5005)
Subsystem: Terminal cytochrome C oxidases

1. Deoxyribokinase, EC 2.7.1.15
   ADP + deoxyribose-5-phosphate <=> ATP + Thyminose  (cytosol)
   Genes: peg.1013
Subsystem: Deoxyribose and Deoxynucleoside Catabolism

1. Urea amidohydrolase, EC 3.5.1.5
   H2O + 2 H+ + Urea => CO2 + 2 NH3  (cytosol)
   Genes: peg.2032 and peg.2033 and peg.2035 and peg.2036 and peg.2031 and peg.2030 and peg.2029
Subsystem: Transport of Nickel and Cobalt

1. Isocitrate glyoxylate-lyase, EC 4.1.3.1
   Isocitrate <=> Succinate + Glyoxalate  (cytosol)
   Genes: peg.1358
Subsystem: Glyoxylate Synthesis